Fatty acid oxidation in Homo sapiens (part 1 of 3)
Subsystem of blankName (QuantitativeBiology/ai-hackathon-humangem), a genome-scale metabolic model of Homo sapiens. It holds 441 reactions and 70 genes.

1. Transport into the Mitochondria (Carnitine) (MAR00064)
   ocosatetraenoylcarnitine [cytosol] ⇌ ocosatetraenoylcarnitine [mitochondria]
   Genes: SLC25A20
   MetaNetX MNXR95487

2. Aldehyde Dehydrogenase (Pristanal, NAD) (MAR00067)
   H2O + NAD+ + 2(S)-pristanal → 2 H+ + NADH + (2S)-pristanic acid  (cytosol)
   Genes: ALDH3A2
   Evidence: PMID 11591435, 8528251
   Rhea 44016; MetaNetX MNXR95747

3. Fatty-Acid- Coenzyme A Ligase (MAR00739), EC 6.2.1.3
   ATP + CoA + (2S)-pristanic acid → AMP + PPi + Pristanoyl Coenzyme A  (cytosol)
   Genes: SLC27A2
   Evidence: PMID 11591435
   MetaNetX MNXR99180

4. Transport into the Mitochondria (Carnitine) (MAR00076)
   eicosanoylcarnitine [cytosol] ⇌ eicosanoylcarnitine [mitochondria]
   Genes: SLC25A20
   MetaNetX MNXR95916

5. C160 Transport into the Mitochondria (MAR00102)
   L-palmitoylcarnitine [cytosol] ⇌ L-palmitoylcarnitine [mitochondria]
   Genes: SLC25A20
   Evidence: PMID 14598172
   MetaNetX MNXR96385

6. C161 Transport into the Mitochondria (MAR00106), EC 2.3.1.21
   palmitoleoyl-carnitine [cytosol] ⇌ palmitoleoyl-carnitine [mitochondria]
   Genes: SLC25A20
   MetaNetX MNXR96390

7. C180 Transport into the Mitochondria (MAR00107)
   stearoylcarnitine [cytosol] ⇌ stearoylcarnitine [mitochondria]
   Genes: SLC25A20
   Evidence: PMID 14598172
   MetaNetX MNXR96394

8. Arachidonic Acid Transport into the Mitochondria (MAR00111)
   arachidonyl-carnitine [cytosol] ⇌ arachidonyl-carnitine [mitochondria]
   Genes: SLC25A20
   Evidence: PMID 14598172
   MetaNetX MNXR96401

9. C226 Transport into the Mitochondria (MAR00112)
   docosahexaenoylcarnitine [cytosol] ⇌ docosahexaenoylcarnitine [mitochondria]
   Evidence: PMID 14598172
   MetaNetX MNXR96404

10. Transport into the Mitochondria (Carnitine) (MAR00128)
   (7Z,10Z,13Z,16Z,19Z)-docosapentaenoylcarnitine [cytosol] ⇌ (7Z,10Z,13Z,16Z,19Z)-docosapentaenoylcarnitine [mitochondria]
   Genes: SLC25A20
   MetaNetX MNXR96772

11. Transport into the Mitochondria (Carnitine) (MAR00143), EC 3.5.4.12
   (4Z,7Z,10Z,13Z,16Z)-docosapentaenoylcarnitine [cytosol] ⇌ (4Z,7Z,10Z,13Z,16Z)-docosapentaenoylcarnitine [mitochondria]
   Genes: SLC25A20
   MetaNetX MNXR97197

12. Transport into the Mitochondria (Carnitine) (MAR00252)
   eicosatrienoylcarnitine [cytosol] ⇌ eicosatrienoylcarnitine [mitochondria]
   Genes: SLC25A20
   MetaNetX MNXR97503

13. Transport of 2, 6 Dimethylheptanoyl Carnitine, Mitochondrial (MAR00286), EC 2.5.1.1
   2,6-dimethylheptanoyl-carnitine [cytosol] ⇌ 2,6-dimethylheptanoyl-carnitine [mitochondria]
   MetaNetX MNXR97522

14. 4, 8 Dimethylnonanoyl Carnitine Transport, Mitochondrial (MAR00315), EC 2.3.1.21
   4,8-dimethylnonanoylcarnitine [cytosol] ⇌ 4,8-dimethylnonanoylcarnitine [mitochondria]
   Evidence: PMID 9299016, 9819701
   MetaNetX MNXR96433

15. Transport of 8Z,11Z,14Z,17Z-Eicosatetraenoylcarnitine, Mitochondrial (MAR00451)
   (8Z,11Z,14Z,17Z)-eicosatetraenoylcarnitine [cytosol] ⇌ (8Z,11Z,14Z,17Z)-eicosatetraenoylcarnitine [mitochondria]
   Genes: SLC25A20
   MetaNetX MNXR97911

16. Fatty-Acyl-Acp Hydrolase (MAR00723), EC 3.1.2.14
   H2O + Cis-Tetradec-7-Enoyl-[Acyl-Carrier Protein] (N-C14:1) ⇌ (9E)-tetradecenoic acid + [ACP] + H+  (cytosol)
   Genes: OLAH
   Evidence: PMID 9159116
   MetaNetX MNXR99093

17. Fatty-Acyl-Acp Hydrolase (MAR00724), EC 3.1.2.14
   H2O + Cis-Hexadec-9-Enoyl-[Acyl-Carrier Protein] (N-C16:1) ⇌ [ACP] + H+ + palmitolate  (cytosol)
   Genes: OLAH
   Evidence: PMID 9159116
   MetaNetX MNXR99103

18. Fatty-Acyl-Acp Hydrolase (MAR00725), EC 3.1.2.14
   H2O + Octadecanoyl-ACP (N-C18:0ACP) ⇌ [ACP] + H+ + stearate  (cytosol)
   Genes: OLAH
   Evidence: PMID 9159116
   MetaNetX MNXR99106

19. Fatty-Acyl-Acp Hydrolase (MAR00726), EC 3.1.2.14
   H2O + Cis-Octadec-11-Enoyl-[Acyl-Carrier Protein] (N-C18:1) ⇌ [ACP] + H+ + oleate  (cytosol)
   Genes: OLAH
   Evidence: PMID 9159116
   MetaNetX MNXR99113

20. Fatty-Acyl-Acp Hydrolase (MAR00727), EC 3.1.2.14
   H2O + Linoleic Acid ACP (All Cis) ⇌ [ACP] + H+ + linoleate  (cytosol)
   Evidence: PMID 9159116
   MetaNetX MNXR99116

21. Fatty-Acyl-Acp Hydrolase (MAR00728), EC 3.1.2.14
   H2O + Linoelaidic Acid ACP (All Trans) ⇌ (6Z,9Z)-octadecadienoic acid + [ACP] + H+  (cytosol)
   Evidence: PMID 9159116
   MetaNetX MNXR99117

22. Fatty-Acyl-Acp Hydrolase (MAR00729), EC 3.1.2.14
   H2O + Octadecynoyl-ACP (N-C18:2ACP) ⇌ [ACP] + H+ + Octadecadienoate (N-C18:2)  (cytosol)
   Genes: OLAH
   Evidence: PMID 9159116
   MetaNetX MNXR99118

23. Long-Chain-Fatty-Acid---Coa Ligase (MAR02312), EC 6.2.1.3
   ATP + CoA + palmitolate → AMP + PPi + (2E)-hexadecenoyl-CoA  (cytosol)
   Genes: ACSL4 or ACSL3 or ACSBG2 or SLC27A2 or ACSL1 or ACSL6 or ACSL5
   Evidence: PMID 8584017
   MetaNetX MNXR105452

24. Carnitine O-Palmitoyltransferase (MAR00103), EC 2.3.1.21
   L-carnitine + (2E)-hexadecenoyl-CoA ⇌ CoA + hexadecenoylcarnitine(9)  (cytosol)
   Genes: CPT1A or CPT1C or CPT1B
   MetaNetX MNXR96388

25. C161 Transport into the Mitochondria (MAR00105), EC 2.3.1.21
   hexadecenoylcarnitine(9) [cytosol] ⇌ hexadecenoylcarnitine(9) [mitochondria]
   Genes: SLC25A20
   MetaNetX MNXR96389

26. C161 Transport into the Mitochondria (MAR00104), EC 2.3.1.21
   CoA + hexadecenoylcarnitine(9) ⇌ (2E)-hexadecenoyl-CoA + L-carnitine  (mitochondria)
   Genes: CPT2
   MetaNetX MNXR96388

27. Beta Oxidation Fatty Acid (MAR00764), EC 4.2.1.74
   (2E)-hexadecenoyl-CoA + 4 CoA + 3 FAD + 4 H2O + 4 NAD+ → 4 acetyl-CoA + 3 FADH2 + 4 H+ + 4 NADH + octanoyl-CoA  (mitochondria)
   Genes: ACADM or ACADS
   MetaNetX MNXR99301

28. Acetyl Coenzyme A C-Acyltransferase (MAR03381), EC 2.3.1.16
   CoA + 3-Oxo-Cis-8-Tetradecenoyl Coenzyme A ⇌ acetyl-CoA + Cis-6-Dodecenoyl Coenzyme A  (mitochondria)
   Genes: HADHA or HADHB or ACAA2
   Evidence: PMID 10407780, 7775433

29. Acyl Coenzyme A Oxidase (MAR03997), EC 1.3.3.6
   O2 + Cis-6-Dodecenoyl Coenzyme A → H2O2 + trans,cis-lauro-2,6-dienoyl-CoA  (mitochondria)
   Genes: ACOX1
   Evidence: PMID 11356164, 7775433

30. Trans-Oct-2-Enoyl Coenzyme A Reductase (MAR02148), EC 1.3.1.38
   NADP+ + octanoyl-CoA ⇌ (2E)-octenoyl-CoA + H+ + NADPH  (mitochondria)
   Genes: MECR
   Evidence: PMID 12654921
   Rhea 44955, 44952

31. Trans-Hexadec-2-Enoyl Coenzyme A Reductase (MAR02028), EC 1.3.1.38
   NADP+ + palmitoyl-CoA ⇌ (2E)-hexadecenoyl-CoA + H+ + NADPH  (mitochondria)
   Genes: MECR
   Evidence: PMID 12654921
   MetaNetX MNXR95375

32. Transport of Octadecenoyl Coenzyme A into Mitochondrial Matrix (MAR00109), EC 2.3.1.21
   CoA + octadecenoylcarnitine(5) ⇌ L-carnitine + oleoyl-CoA  (mitochondria)
   Genes: CPT2
   Evidence: PMID 1528846, 1988962
   MetaNetX MNXR96396

33. Carnitine Transferase (MAR00455), EC 2.6.1.1
   (9E)-octadecenoylcarnitine + CoA ⇌ (2E)-octadecenoyl-CoA + L-carnitine  (mitochondria)
   Genes: CPT2
   MetaNetX MNXR97913

34. Beta Oxidation Fatty Acid (MAR00778), EC 4.2.1.74
   (2E)-octadecenoyl-CoA + 5 CoA + 4 FAD + 5 H2O + 5 NAD+ → 5 acetyl-CoA + 4 FADH2 + 5 H+ + 5 NADH + octanoyl-CoA  (mitochondria)
   Genes: ACADM or ACADS
   MetaNetX MNXR99315

35. Carnitine Transferase (MAR01439)
   CoA + hexacosanoylcarnitine ⇌ L-carnitine + hexacosanoyl-CoA  (mitochondria)
   Genes: CPT2
   MetaNetX MNXR100616

36. Transport into the Mitochondria (Carnitine) (MAR01481)
   CoA + tetracosanoylcarnitine ⇌ L-carnitine + tetracosanoyl-CoA  (mitochondria)
   Genes: CPT2
   MetaNetX MNXR101063

37. Carnitine Transferase (MAR01489)
   CoA + Alpha-Linolenyl Carnitine ⇌ L-carnitine + linolenoyl-CoA  (mitochondria)
   Genes: CPT2
   MetaNetX MNXR101108

38. Carnitine Transferase (MAR01556), EC 2.1.1.28
   CoA + (15Z)-tetracosenoylcarnitine ⇌ L-carnitine + (15Z)-tetracosenoyl-CoA  (mitochondria)
   Genes: CPT2
   MetaNetX MNXR102022

39. Carnitine Transferase (MAR01736)
   CoA + (9Z,12Z,15Z,18Z,21Z)-tetracosapentaenoylcarnitine ⇌ L-carnitine + (9Z,12Z,15Z,18Z,21Z)-tetracosapentaenoyl-CoA  (mitochondria)
   Genes: CPT2
   MetaNetX MNXR104785

40. Carnitine Transferase (MAR01757)
   CoA + (6Z,9Z,12Z,15Z,18Z)-tetracosapentaenoylcarnitine ⇌ L-carnitine + (6Z,9Z,12Z,15Z,18Z)-tetracosapentaenoyl-CoA  (mitochondria)
   Genes: CPT2
   MetaNetX MNXR104789

41. Carnitine Transferase (MAR01773), EC 3.6.1.15
   CoA + (9Z,12Z,15Z,18Z)-tetracosatetraenoylcarnitine ⇌ L-carnitine + (9Z,12Z,15Z,18Z)-tetracosatetraenoyl-CoA  (mitochondria)
   Genes: CPT2
   MetaNetX MNXR104793

42. Active Transport (MAR02340)
   L-carnitine [mitochondria] + propanoyl-CoA [cytosol] ⇌ L-carnitine [cytosol] + propanoyl-CoA [mitochondria]
   Evidence: PMID 12133002, 4475632, 5810070
   MetaNetX MNXR105469

43. Transport of Octadecenoyl Coenzyme A into Mitochondrial Matrix (MAR00108), EC 2.3.1.21
   L-carnitine + oleoyl-CoA ⇌ CoA + octadecenoylcarnitine(5)  (cytosol)
   Genes: CPT1A or CPT1C or CPT1B
   Evidence: PMID 1988962
   MetaNetX MNXR96396

44. C181 Transport into the Mitochondria (MAR00110), EC 2.3.1.21
   octadecenoylcarnitine(5) [cytosol] ⇌ octadecenoylcarnitine(5) [mitochondria]
   Genes: SLC25A20
   Evidence: PMID 14598172
   MetaNetX MNXR96397

45. Carnitine O-Palmitoyltransferase (MAR00452), EC 2.3.1.21
   (2E)-octadecenoyl-CoA + L-carnitine ⇌ (9E)-octadecenoylcarnitine + CoA  (cytosol)
   Genes: CPT1A or CPT1C or CPT1B
   MetaNetX MNXR97913

46. Transport of (9E)-Octadecenoylcarnitine, Mitochondrial (MAR00465), EC 2.3.1.21
   (9E)-octadecenoylcarnitine [cytosol] ⇌ (9E)-octadecenoylcarnitine [mitochondria]
   Genes: SLC25A20
   MetaNetX MNXR97914

47. Carnitine O-Palmitoyltransferase (MAR01488), EC 2.3.1.21
   L-carnitine + linolenoyl-CoA ⇌ CoA + Alpha-Linolenyl Carnitine  (cytosol)
   Genes: CPT1A or CPT1C or CPT1B
   MetaNetX MNXR101108

48. Transport into the Mitochondria (Carnitine) (MAR01491)
   Alpha-Linolenyl Carnitine [cytosol] ⇌ Alpha-Linolenyl Carnitine [mitochondria]
   Genes: SLC25A20
   MetaNetX MNXR101109

49. Production of Decanoylcarnitine (MAR04457)
   decanoyl-CoA + L-carnitine ⇌ CoA + Decanoyl Carnitine  (cytosol)
   Genes: CPT1A or CPT1C or CPT1B
   Evidence: PMID 18767270, 18075239

50. Production of Decenoylcarnitine (MAR04462)
   L-carnitine + Decenoyl Coenzyme A ⇌ CoA + Decenoyl Carnitine  (cytosol)
   Genes: CPT1A or CPT1C or CPT1B
   Evidence: PMID 7551818

51. Production of Decadienoylcarnitine (MAR04475)
   L-carnitine + Decadienoyl Coenzyme A ⇌ CoA + Decadienoyl Carnitine  (cytosol)
   Genes: CPT1A or CPT1C or CPT1B
   Evidence: PMID 19578400

52. Production of Sebacoylcarnitine (MAR04491)
   L-carnitine + Sebacoyl Coenzyme A ⇌ CoA + Sebacoyl Carnitine  (cytosol)
   Genes: CPT1A or CPT1C or CPT1B
   Evidence: PMID 20173117
   MetaNetX MNXR96375

53. Transport of Sebacoyl Carnitine into Cytosol (MAR04479)
   Sebacoyl Carnitine [peroxisome] ⇌ Sebacoyl Carnitine [cytosol]
   Genes: SLC25A20
   Evidence: PMID 18264800, 11001805, 10486279, 11257506
   MetaNetX MNXR96374

54. Production of 3-Ohdecanoylcarnitinec (MAR04504)
   L-carnitine + (S)-hydroxydecanoyl-CoA ⇌ CoA + 3-Hydroxydecanoylcarnitine  (cytosol)
   Genes: CPT1A or CPT1C or CPT1B
   Evidence: PMID 10657396, 15794660
   MetaNetX MNXR96376

55. Production of Dodecenoylcarnitine (MAR04508)
   L-carnitine + (2E)-dodecenoyl-CoA ⇌ CoA + Dodecenoyl Carnitine  (cytosol)
   Genes: CPT1A or CPT1C or CPT1B
   Evidence: PMID 18678604

56. Production of 3-Ohdodecanoylcarnitinec (MAR04522)
   L-carnitine + (S)-3-hydroxydodecanoyl-CoA ⇌ CoA + 3-Hydroxydodecanoylcarnitine  (cytosol)
   Genes: CPT1A or CPT1C or CPT1B
   Evidence: PMID 10657396, 15794660
   MetaNetX MNXR96379

57. Production of Tetradecenoylcarnitine (MAR04569)
   L-carnitine + Tetradecenoyl Coenzyme A ⇌ CoA + Tetradecenoyl Carnitine  (cytosol)
   Genes: CPT1A or CPT1C or CPT1B
   Evidence: PMID 19327992, 18670371, 15466478, 11433098

58. Production of 3-Hydroxytetradecenoyl Carnitine (MAR04571)
   L-carnitine + 3-Hydroxy Tetradecenoyl-7 Coenzyme A ⇌ CoA + 3-Hydroxy Tetradecenoyl-7-Carnitine  (cytosol)
   Genes: CPT1A or CPT1C or CPT1B
   Evidence: PMID 21281499

59. Production of Tetradecadienoylcarnitine (MAR04581)
   L-carnitine + Tetradecadienoyl Coenzyme A ⇌ CoA + Tetradecadienoyl Carnitine  (cytosol)
   Genes: CPT1A or CPT1C or CPT1B
   Evidence: PMID 11433098

60. Production of 3-Hydroxytetradeca Dienoyl Carnitine (MAR04598)
   L-carnitine + 3-Hydroxy Trans5,8Tetradecadienoyl Coenzyme A ⇌ CoA + 3-Hydroxy Trans5,8Tetradecadienoyl Carnitine  (cytosol)
   Genes: CPT1A or CPT1C or CPT1B
   Evidence: PMID 21281499

61. Production of 3-Hydroxytetradecanoylcarnitine (MAR04610)
   L-carnitine + (S)-3-hydroxytetradecanoyl-CoA ⇌ CoA + 3-Hydroxy-Tetradecanoyl Carnitine  (cytosol)
   Genes: CPT1A or CPT1C or CPT1B
   Evidence: PMID 15896654
   MetaNetX MNXR96382

62. Production of 3-Hydroxyhexadecenoylcarnitine (MAR04613)
   L-carnitine + 3-Hydroxyhexadecenoyl Coenzyme A ⇌ CoA + 3-Hydroxyhexadecenoylcarnitine  (cytosol)
   Genes: CPT1A or CPT1C or CPT1B
   Evidence: PMID 15794660

63. Production of 3-Hydroxy Hexadecadienoyl Carnitine (MAR04620)
   L-carnitine + 3-Hydroxy Trans7,10-Hexadecadienoyl Coenzyme A ⇌ CoA + 3-Hydroxy Trans7,10-Hexadecadienoyl Carnitine  (cytosol)
   Genes: CPT1A or CPT1C or CPT1B
   Evidence: PMID 21281499

64. Production of Hexadecanedioylcarnitine (MAR04624)
   L-carnitine + Hexadecanedioyl Coenzyme A ⇌ CoA + Hexadecanedioic Acid Mono-L-Carnitine Ester  (cytosol)
   Genes: CPT1A or CPT1C or CPT1B
   Evidence: PMID 20173117
   Note: Journal of lipid research vol 15(1974)

65. Production of 3-Hydroxyhexadecanoylcarnitinec (MAR04634)
   L-carnitine + 3-Hydroxyhexadecanoyl Coenzyme A ⇌ CoA + 3-Hydroxyhexadecanoylcarnitine  (cytosol)
   Genes: CPT1A or CPT1C or CPT1B
   Evidence: PMID 15794660
   MetaNetX MNXR96392

66. Production of 3-Hydroxyoctadecenoylcarnitinec (MAR04636)
   L-carnitine + 3-Hydroxyoctadecenoyl Coenzyme A ⇌ CoA + 3-Hydroxy-Octadecenoyl Carnitine  (cytosol)
   Genes: CPT1A or CPT1C or CPT1B
   Evidence: PMID 15794660

67. Production of 3-Hydroxyoctadecadienoylcarnitine (MAR04638)
   L-carnitine + 3-Hydroxyoctadecadienoyl Coenzyme A ⇌ CoA + 3-Hydroxyoctadecadienoylcarnitine  (cytosol)
   Genes: CPT1A or CPT1C or CPT1B
   Evidence: PMID 15794660

68. Production of 3-Hydroxyoctadecanoylcarnitine (MAR04639)
   L-carnitine + (S)-3-Hydroxyoctadecanoyl Coenzyme A ⇌ CoA + 3-Hydroxyoctadecanoyl Carnitine  (cytosol)
   Genes: CPT1A or CPT1C or CPT1B
   Evidence: PMID 7977144

69. Production of 3-Hydroxybytyryl Carnitinec (MAR04671)
   L-carnitine + (R)-3-hydroxybutanoyl-CoA ⇌ CoA + 3-Hydroxy Butyryl Carnitine  (cytosol)
   Genes: CPT1A or CPT1C or CPT1B
   Evidence: PMID 17442642
   MetaNetX MNXR96417

70. Production of Isovalerylcarnitine (MAR04707)
   L-carnitine + isovaleryl-CoA ⇌ CoA + Isovaleryl Carnitine  (cytosol)
   Genes: CPT1A or CPT1C or CPT1B
   Evidence: PMID 20807522, 20591710
   MetaNetX MNXR96421

71. Production of Tiglylcarnitine (MAR04711)
   L-carnitine + tiglyl-CoA ⇌ CoA + Tiglyl Carnitine  (cytosol)
   Genes: CPT1A or CPT1C or CPT1B
   Evidence: PMID 8930414, 14518824
   MetaNetX MNXR96422

72. Production of Hexanoylcarnitine (MAR04719)
   hexanoyl-CoA + L-carnitine ⇌ CoA + Hexanoyl Carnitine  (cytosol)
   Genes: CPT1A or CPT1C or CPT1B
   Evidence: PMID 8214594, 8496747, 8491807

73. Production of Adipoylcarnitine (MAR04745)
   L-carnitine + Adipoyl Coenzyme A ⇌ CoA + Adipoyl Carnitine  (cytosol)
   Genes: CPT1A or CPT1C or CPT1B
   MetaNetX MNXR95475

74. Transport of Adipoyl Carnitine into Cytosol (MAR04728)
   Adipoyl Carnitine [peroxisome] ⇌ Adipoyl Carnitine [cytosol]
   Genes: SLC25A20
   Evidence: PMID 18264800, 11001805, 10486279, 11257506
   MetaNetX MNXR96424

75. Production of Ocetenoylcarnitine (MAR04749)
   L-carnitine + Octenoyl Coenzyme A ⇌ CoA + Octenoyl Carnitine  (cytosol)
   Genes: CPT1A or CPT1C or CPT1B
   Evidence: PMID 16046200

76. Production of Suberylcarnitine (MAR04759)
   L-carnitine + Suberyl Coenzyme A ⇌ CoA + Suberyl Carnitine  (cytosol)
   Genes: CPT1A or CPT1C or CPT1B
   MetaNetX MNXR96430

77. Transport of Suberyl Carnitine into Cytosol (MAR06825)
   Suberyl Carnitine [peroxisome] ⇌ Suberyl Carnitine [cytosol]
   Genes: SLC25A20
   Evidence: PMID 18264800, 11001805, 10486279, 11257506
   MetaNetX MNXR96431

78. Formation of Dodecanedioyl Carnitine (MAR05104)
   L-carnitine + Dodecanedioyl Coenzyme A ⇌ CoA + Dodecanedioyl Carnitine  (cytosol)
   Genes: CPT1A or CPT1C or CPT1B
   Evidence: PMID 16146704

79. Transport of Dodecanedioyl Carnitine into Cytosol (MAR05103)
   Dodecanedioyl Carnitine [peroxisome] ⇌ Dodecanedioyl Carnitine [cytosol]
   Genes: SLC25A20
   Evidence: PMID 18264800, 11001805, 10486279, 11257506

80. Succ->C4Dcc (MAR05456)
   L-carnitine + succinyl-CoA ⇌ CoA + Succinyl Carnitine  (cytosol)
   Genes: CPT1A or CPT1C or CPT1B
   Evidence: PMID 15060085

81. Transport of Succinyl Carnitine into Cytosol (MAR04661)
   Succinyl Carnitine [peroxisome] ⇌ Succinyl Carnitine [cytosol]
   Genes: SLC25A20
   Evidence: PMID 18264800, 11001805, 10486279, 11257506
   MetaNetX MNXR96416

82. Production of Glutaryl Carnitine (MAR05991)
   H+ + L-carnitine + glutaryl-CoA ⇌ CoA + Glutaryl Carnitine  (cytosol)
   Genes: CPT1A or CPT1C or CPT1B
   Evidence: PMID 16602100
   Note: http://www.perkinelmergenetics.com/GlutaricAcidemiaTypeI.html

83. (3-Hydroxyisovalerylcoa->3-Hydroxyisovalerylcarnitine) (MAR06278)
   L-carnitine + 3-Hydroxyisovaleryl Coenzyme A ⇌ CoA + 3-Hydroxy-Isovaleryl Carnitine  (cytosol)
   Genes: CPT1A or CPT1C or CPT1B
   Evidence: PMID 8582058
   Note: http://www.perkinelmergenetics.com/3Hydroxy3MethylglutarylCoALyaseDeficiency.html

84. Transport of 11-Octadecenoyl Carnitine into the Mitochondrial Matrix (MAR06598)
   L-carnitine + 11-Octadecenoyl Coenzyme A ⇌ CoA + 11-Octadecenoyl Carnitine  (cytosol)
   Genes: CPT1A or CPT1C or CPT1B
   Evidence: PMID 10856709, 9063439, 11257506
   MetaNetX MNXR102139

85. Transport of 11-Octadecenoyl Carnitine into the Mitochondrial Matrix (MAR06599)
   11-Octadecenoyl Carnitine [cytosol] ⇌ 11-Octadecenoyl Carnitine [mitochondria]
   Genes: SLC25A20
   Evidence: PMID 10856709, 9063439, 11257506
   MetaNetX MNXR102140

86. Transport of 11-Octadecenoyl Carnitine into the Mitochondrial Matrix (MAR06600)
   CoA + 11-Octadecenoyl Carnitine ⇌ L-carnitine + 11-Octadecenoyl Coenzyme A  (mitochondria)
   Genes: CPT2
   Evidence: PMID 10856709, 9063439, 11257506
   MetaNetX MNXR102139

87. Transport of Octadecenoyl Coenzyme A into Mitochondrial Matrix (MAR06698)
   CoA + Octadecenoyl Carnitine (Hypothetical, Position Of Double Bond Unknown) ⇌ L-carnitine + Octadecenoyl Coenzyme A  (mitochondria)
   Genes: CPT2
   Evidence: PMID 10856709, 9063439, 11257506

88. Fatty Acid Beta Oxidation (C18:1->C18:1Oh), Mitochondrial (MAR05355)
   FAD + H2O + Octadecenoyl Coenzyme A → FADH2 + 3-Hydroxyoctadecenoyl Coenzyme A  (mitochondria)
   Genes: ACADVL and HADHA
   Evidence: PMID 9510849

89. Transport of 3-Hydroxyoctadecenoylcoa from Mitochondria into the Cytosol (MAR06538)
   3-Hydroxyoctadecenoyl Coenzyme A [mitochondria] ⇌ 3-Hydroxyoctadecenoyl Coenzyme A [cytosol]
   Genes: DBI
   Evidence: PMID 20511713, 11859412, 16908521, 8001684

90. Beta Oxidation Fatty Acid (MAR00780), EC 4.2.1.74
   5 CoA + 4 FAD + 5 H2O + 5 NAD+ + 11-Octadecenoyl Coenzyme A → 5 acetyl-CoA + 4 FADH2 + 5 H+ + 5 NADH + octanoyl-CoA  (mitochondria)
   Genes: ACADM or ACADS
   MetaNetX MNXR99316

91. Fatty Acid Beta Oxidation (C18:1->C16:1), Mitochondrial (MAR05345)
   CoA + FAD + H2O + NAD+ + 11-Octadecenoyl Coenzyme A → acetyl-CoA + FADH2 + H+ + NADH + palmitoleoyl-CoA  (mitochondria)
   Genes: ACADVL and HADHA and HADHB
   Evidence: PMID 20195903, 20490924, 17143551

92. Beta Oxidation Fatty Acid (MAR00772), EC 4.2.1.74
   4 CoA + 3 FAD + 4 H2O + 4 NAD+ + palmitoleoyl-CoA → 4 acetyl-CoA + 3 FADH2 + 4 H+ + 4 NADH + octanoyl-CoA  (mitochondria)
   Genes: ACADM or ACADS
   MetaNetX MNXR99302

93. Fatty Acid Beta Oxidation (C16:1->C14:1), Mitochondrial (MAR05188)
   CoA + FAD + H2O + NAD+ + palmitoleoyl-CoA → acetyl-CoA + FADH2 + H+ + NADH + 7-Tetradecenoyl Coenzyme A  (mitochondria)
   Genes: ACADVL and HADHA and HADHB
   Evidence: PMID 20195903, 20490924, 17143551

94. Fatty Acid Beta Oxidation (C14:1->C12:1), Mitochondrial (MAR05111)
   CoA + FAD + H2O + NAD+ + 7-Tetradecenoyl Coenzyme A → acetyl-CoA + FADH2 + H+ + NADH + 5-Dodecenoyl Coenzyme A  (mitochondria)
   Genes: ACADVL and HADHA and HADHB
   Evidence: PMID 20195903, 20490924, 17143551

95. Fatty Acid Beta Oxidation (C12:1->C10:1), Mitochondrial (MAR05044)
   CoA + FAD + H2O + NAD+ + 5-Dodecenoyl Coenzyme A → acetyl-CoA + FADH2 + H+ + NADH + trans-3-decenoyl-CoA  (mitochondria)
   Genes: ACADM and ECHS1 and HADH and ACAA2
   Evidence: PMID 20195903, 20490924, 17143551

96. Fatty Acid Beta Oxidation (C14:1->C14:1Oh), Mitochondrial (MAR05120)
   FAD + H2O + 7-Tetradecenoyl Coenzyme A → FADH2 + 3-Hydroxy Tetradecenoyl-7 Coenzyme A  (mitochondria)
   Genes: ACADVL and HADHA
   Evidence: PMID 21281499

97. Transport of 3-Hydroxytetradecenoyl Coenzyme A from Mitochondria into Cytosol (MAR04566)
   3-Hydroxy Tetradecenoyl-7 Coenzyme A [mitochondria] ⇌ 3-Hydroxy Tetradecenoyl-7 Coenzyme A [cytosol]
   Genes: DBI
   Evidence: PMID 20511713, 11859412, 16908521, 8001684

98. Production of 3-Hydroxyhexadecenoylcoa (MAR05190)
   FAD + H2O + palmitoleoyl-CoA → FADH2 + 3-Hydroxyhexadecenoyl Coenzyme A  (mitochondria)
   Genes: ACADVL and HADHA
   Evidence: PMID 9510849, 10657369

99. Transport of 3-Hydroxyhexadecenoylcoa from Mitochondria into the Cytosol (MAR06493)
   3-Hydroxyhexadecenoyl Coenzyme A [mitochondria] ⇌ 3-Hydroxyhexadecenoyl Coenzyme A [cytosol]
   Genes: DBI
   Evidence: PMID 20511713, 11859412, 16908521, 8001684

100. Transport of Octadecenoyl Coenzyme A into Mitochondrial Matrix (MAR06696)
   L-carnitine + Octadecenoyl Coenzyme A ⇌ CoA + Octadecenoyl Carnitine (Hypothetical, Position Of Double Bond Unknown)  (cytosol)
   Genes: CPT1A or CPT1C or CPT1B
   Evidence: PMID 10856709, 9063439, 11257506

101. Transport of Octadecenoyl Coenzyme A into Mitochondrial Matrix (MAR06689)
   Octadecenoyl Carnitine (Hypothetical, Position Of Double Bond Unknown) [cytosol] ⇌ Octadecenoyl Carnitine (Hypothetical, Position Of Double Bond Unknown) [mitochondria]
   Genes: SLC25A20
   Evidence: PMID 10856709, 9063439, 11257506

102. Fatty Acid Beta Oxidation (C18:3->C16:3), Mitochondrial (MAR05359)
   CoA + FAD + H2O + linolenoyl-CoA + NAD+ → acetyl-CoA + FADH2 + H+ + NADH + 7,10,13-Hexadecatrienoyl Coenzyme A  (mitochondria)
   Genes: ACADVL and HADHA and HADHB
   Evidence: PMID 20195903, 20490924, 17143551

103. Fatty Acid Beta Oxidation (C16:3->C14:3), Mitochondrial (MAR05194)
   CoA + FAD + H2O + NAD+ + 7,10,13-Hexadecatrienoyl Coenzyme A → acetyl-CoA + FADH2 + H+ + NADH + 5,8,11-Tetradecatrienoyl Coenzyme A  (mitochondria)
   Genes: ACADVL and HADHA and HADHB
   Evidence: PMID 20195903, 20490924, 17143551

104. Fatty Acid Beta Oxidation (C14:3->C12:3), Mitochondrial (MAR05177)
   CoA + FAD + H2O + NAD+ + 5,8,11-Tetradecatrienoyl Coenzyme A → acetyl-CoA + FADH2 + H+ + NADH + 3,6,9-Dodecatrienoyl Coenzyme A  (mitochondria)
   Genes: ACADVL and HADHA and HADHB
   Evidence: PMID 20195903, 20490924, 17143551

105. Isomerization (C12:3), Mitochondrial (MAR05090)
   3,6,9-Dodecatrienoyl Coenzyme A → 2,6,9-Dodecatrienoyl Coenzyme A  (mitochondria)
   Genes: ECI1
   Evidence: PMID 15351645

106. Fatty Acid Beta Oxidation (C12:3->C10:2), Mitochondrial (MAR05083)
   CoA + H2O + NAD+ + 2,6,9-Dodecatrienoyl Coenzyme A → acetyl-CoA + H+ + NADH + 4,7-Decadienoyl Coenzyme A  (mitochondria)
   Genes: ECHS1 and HADH and ACAA2
   Evidence: PMID 20195903, 20490924, 17143551

107. Fatty Acid Beta Oxidation (C10:2->C10:3), Mitochondrial (MAR04978)
   FAD + 4,7-Decadienoyl Coenzyme A → FADH2 + 2,4,7-Decatrienoyl Coenzyme A  (mitochondria)
   Genes: ACADM
   Evidence: PMID 15337167

108. Fatty Acid Beta Oxidation (C10:3->C10:2), Mitochondrial (MAR05001)
   H+ + NADPH + 2,4,7-Decatrienoyl Coenzyme A → NADP+ + 3,7-Decadienoyl Coenzyme A  (mitochondria)
   Genes: DECR1
   Evidence: PMID 7818482

109. Isomerization (C10:2), Mitochondrial (MAR04988)
   3,7-Decadienoyl Coenzyme A → 2,7-Decadienoyl Coenzyme A  (mitochondria)
   Genes: ECI1
   Evidence: PMID 15351645

110. Fatty Acid Beta Oxidation (C10:2->C8:1), Mitochondrial (MAR04984)
   CoA + H2O + NAD+ + 2,7-Decadienoyl Coenzyme A → acetyl-CoA + H+ + NADH + 5-Octenoyl Coenzyme A  (mitochondria)
   Genes: ECHS1 and HADH and ACAA2
   Evidence: PMID 20195903, 20490924, 17143551

111. Fatty Acid Beta Oxidation (C8:1->C6:1), Mitochondrial (MAR06320)
   CoA + FAD + H2O + NAD+ + 5-Octenoyl Coenzyme A → acetyl-CoA + FADH2 + H+ + NADH + 3-Hexenoyl Coenzyme A  (mitochondria)
   Genes: ACADM and ECHS1 and HADH and ACAA2
   Evidence: PMID 20195903, 20490924, 17143551

112. Isomerization (C6:1), Mitochondrial (MAR06281)
   3-Hexenoyl Coenzyme A → (2E)-hexenoyl-CoA  (mitochondria)
   Genes: ECI1
   Evidence: PMID 15351645

113. Trans-Hex-2-Enoyl Coenzyme A Reductase (MAR02207), EC 1.3.1.38
   (2E)-hexenoyl-CoA + H+ + NADPH ⇌ hexanoyl-CoA + NADP+  (mitochondria)
   Genes: MECR
   Evidence: PMID 12654921
   Rhea 44959, 44956; MetaNetX MNXR95370

114. Hexanoyl-CoA hydrolase, Mitochondrial (MAR10374)
   H2O + hexanoyl-CoA → CoA + H+ + hexanoic acid  (mitochondria)
   Genes: ACOT9

115. Hydrolysis of 7, 10, 13-Hexadecatrienoylcoa to 7, 10, 13-Hexadecatrienoic Acid (MAR11740), EC 3.1.2.2
   H2O + 7,10,13-Hexadecatrienoyl Coenzyme A → CoA + H+ + (Z,Z,Z)-7,10,13-Hexadecatrienoic Acid  (mitochondria)
   Genes: ACOT7 or ACOT8 or ACOT13 or ACOT2
   Evidence: PMID 11755680

116. Beta Oxidation Fatty Acid (MAR00784), EC 4.2.1.74
   5 CoA + 4 FAD + 5 H2O + 5 NAD+ + oleoyl-CoA → 5 acetyl-CoA + 4 FADH2 + 5 H+ + 5 NADH + octanoyl-CoA  (mitochondria)
   Genes: ACADM or ACADS
   MetaNetX MNXR99317

117. Fatty-Acid- Coenzyme A Ligase (MAR00737), EC 6.2.1.3
   ATP + CoA + elaidate → (2E)-octadecenoyl-CoA + AMP + PPi  (cytosol)
   Genes: ACSL1
   Evidence: PMID 15292367
   MetaNetX MNXR99171

118. Fatty-Acid- Coenzyme A Ligase (Butanoate), Mitochondrial (MAR00742), EC 6.2.1.2
   ATP + CoA + butyrate → AMP + butyryl-CoA + PPi  (mitochondria)
   Genes: ACSM1
   Evidence: PMID 11470804, 3297476
   MetaNetX MNXR99200

119. Beta Oxidation of Long Chain Fatty Acid (MAR00751), EC 1.3.99.3
   CoA + H2O + NAD+ + 4,8-Dimethylnonanoyl Coenzyme A → acetyl-CoA + 3 H+ + NADH + 2,6-Dimethylheptanoyl Coenzyme A  (mitochondria)
   Genes: ACADM
   Evidence: PMID 9819701
   MetaNetX MNXR99270

120. Beta Oxidation of Long Chain Fatty Acid (Odd Chain) (MAR00774), EC 1.3.99.3
   7 CoA + 7 FAD + 7 H2O + heptadecanoyl-CoA + 7 NAD+ → 7 acetyl-CoA + 7 FADH2 + 7 H+ + 7 NADH + propanoyl-CoA  (mitochondria)
   Genes: ACADM
   Evidence: PMID 2565344
   MetaNetX MNXR99312

121. Beta Oxidation of Fatty Acid (MAR00788), EC 4.2.1.74
   (6Z,9Z)-octadecadienoyl-CoA + 5 CoA + 3 FAD + 5 H2O + 5 NAD+ → 5 acetyl-CoA + 3 FADH2 + 5 H+ + 5 NADH + octanoyl-CoA  (mitochondria)
   Genes: ACADM or ACADS
   MetaNetX MNXR99322

122. Beta Oxidation of Long Chain Fatty Acid (MAR00800), EC 4.2.1.74
   5 CoA + 2 FAD + gamma-linolenoyl-CoA + 5 H2O + 5 NAD+ → 5 acetyl-CoA + 2 FADH2 + 5 H+ + 5 NADH + octanoyl-CoA  (peroxisome)
   Genes: (ACAA1 and HSD17B4 and ACOX1) or (ACAA1 and EHHADH and ACOX1)
   MetaNetX MNXR99326

123. Acetyl Coenzyme A C-Acyltransferase (MAR03483), EC 2.3.1.16
   3-oxo-all-cis-6,9,12,15,18-tetracosapentaenoyl-CoA + CoA + 2 H+ ⇌ acetyl-CoA + (7Z,10Z,13Z,16Z)-docosatetraenoyl-CoA  (peroxisome)
   Genes: ACAA1
   Evidence: PMID 11734209

124. Beta Oxidation of Long Chain Fatty Acid (MAR00952), EC 4.2.1.74
   CoA + FAD + H2O + NAD+ + (7Z,10Z,13Z,16Z)-docosatetraenoyl-CoA → acetyl-CoA + arachidonyl-CoA + FADH2 + H+ + NADH  (peroxisome)
   Genes: (ACAA1 and HSD17B4 and ACOX1) or (ACAA1 and EHHADH and ACOX1)
   MetaNetX MNXR99350

125. Palmitoyl Coenzyme A:L-Carnitine O-Palmitoyltransferase (MAR02123), EC 2.3.1.21
   arachidonyl-CoA + L-carnitine → CoA + arachidonyl-carnitine  (peroxisome)
   Genes: CPT1A and CPT2
   Evidence: PMID 1735445, 1988962, 2355017, 6361812, 7892212
   MetaNetX MNXR96400

126. Peroxisomal Acyl Coenzyme A Thioesterase (MAR01677), EC 4.1.1.65
   H2O + (7Z,10Z,13Z,16Z)-docosatetraenoyl-CoA → CoA + H+ + adrenic acid  (peroxisome)
   Genes: ACOT2
   Evidence: PMID 10944470
   MetaNetX MNXR103329

127. Fatty Acid Beta Oxidation (C8->C6), Peroxisomal (MAR06344)
   CoA + FAD + H2O + NAD+ + octanoyl-CoA → acetyl-CoA + FADH2 + H+ + hexanoyl-CoA + NADH  (peroxisome)
   Genes: ACAA1 and EHHADH and HSD17B4 and ACOX1
   Evidence: PMID 11411544

128. Fatty Acid Beta Oxidation (C6->C4), Peroxisomal (MAR06284)
   CoA + FAD + H2O + hexanoyl-CoA + NAD+ → acetyl-CoA + butyryl-CoA + FADH2 + H+ + NADH  (peroxisome)
   Genes: ACAA1 and EHHADH and HSD17B4 and ACOX1
   Evidence: PMID 11356164

129. Hexanoyl-CoA hydrolase, Peroxisome (MAR10377)
   H2O + hexanoyl-CoA → CoA + H+ + hexanoic acid  (peroxisome)
   Genes: ACOT8

130. Beta Oxidation of Long Chain Fatty Acid (MAR00869), EC 4.2.1.74
   CoA + eicosanoyl-CoA + FAD + H2O + NAD+ → acetyl-CoA + FADH2 + H+ + NADH + stearoyl-CoA  (mitochondria)
   Genes: ACADM or ACADS
   MetaNetX MNXR99336

131. Beta Oxidation of Long Chain Fatty Acid (MAR00776), EC 1.3.99.3
   CoA + FAD + H2O + NAD+ + stearoyl-CoA → acetyl-CoA + FADH2 + H+ + NADH + palmitoyl-CoA  (mitochondria)
   Genes: ACADM or ACADS
   Evidence: PMID 2565344, 3035565
   MetaNetX MNXR99313

132. Beta Oxidation of Long Chain Fatty Acid (MAR00756), EC 1.3.99.3
   7 CoA + 7 FAD + 7 H2O + 7 NAD+ + palmitoyl-CoA → 8 acetyl-CoA + 7 FADH2 + 7 H+ + 7 NADH  (mitochondria)
   Genes: ACADM or ACADS
   Evidence: PMID 2565344, 3035565
   MetaNetX MNXR99294

133. Beta Oxidation of Long Chain Fatty Acid (MAR00757), EC 4.2.1.74
   4 CoA + 4 FAD + 4 H2O + 4 NAD+ + palmitoyl-CoA → 4 acetyl-CoA + 4 FADH2 + 4 H+ + 4 NADH + octanoyl-CoA  (mitochondria)
   Genes: ACADM or ACADS
   MetaNetX MNXR99297

134. Fatty Acid Beta Oxidation (C16->C14), Mitochondrial (MAR05325)
   CoA + FAD + H2O + NAD+ + palmitoyl-CoA → acetyl-CoA + FADH2 + H+ + myristoyl-CoA + NADH  (mitochondria)
   Genes: ACADVL and HADHA and HADHB
   Evidence: PMID 20195903, 20490924, 17143551
   MetaNetX MNXR99295

135. Beta Oxidation of Long Chain Fatty Acid (MAR00752), EC 1.3.99.3
   6 CoA + 6 FAD + 6 H2O + myristoyl-CoA + 6 NAD+ → 7 acetyl-CoA + 6 FADH2 + 6 H+ + 6 NADH  (mitochondria)
   Genes: ACADM or ACADS
   Evidence: PMID 2565344
   MetaNetX MNXR99281

136. Trans-Tetradec-2-Enoyl Coenzyme A Reductase (MAR02183), EC 1.3.1.38
   myristoyl-CoA + NADP+ ⇌ (2E)-tetradecenoyl-CoA + H+ + NADPH  (mitochondria)
   Genes: MECR
   Evidence: PMID 12654921
   MetaNetX MNXR105364

137. Fatty Acid Beta Oxidation (C14->C12), Mitochondrial (MAR05179)
   CoA + FAD + H2O + myristoyl-CoA + NAD+ → acetyl-CoA + FADH2 + H+ + lauroyl-CoA + NADH  (mitochondria)
   Genes: ACADVL and HADHA and HADHB
   Evidence: PMID 20195903, 20490924, 17143551
   MetaNetX MNXR99282

138. Trans-Dodec-2-Enoyl Coenzyme A Reductase (MAR02149), EC 1.3.1.38
   lauroyl-CoA + NADP+ ⇌ (2E)-dodecenoyl-CoA + H+ + NADPH  (mitochondria)
   Genes: MECR
   Evidence: PMID 12654921
   MetaNetX MNXR95373

139. Fatty Acid Beta Oxidation (C12->C10), Mitochondrial (MAR05095)
   CoA + FAD + H2O + lauroyl-CoA + NAD+ → acetyl-CoA + decanoyl-CoA + FADH2 + H+ + NADH  (mitochondria)
   Genes: ACADM and ECHS1 and HADH and ACAA2
   Evidence: PMID 20195903, 20490924, 17143551
   MetaNetX MNXR99273

140. Trans-Dec-2-Enoyl Coenzyme A Reductase (MAR02187), EC 1.3.1.38
   decanoyl-CoA + NADP+ ⇌ (2E)-decenoyl-CoA + H+ + NADPH  (mitochondria)
   Genes: MECR
   Evidence: PMID 12654921
   Rhea 44963, 44960; MetaNetX MNXR95372

141. Fatty Acid Beta Oxidation (C12->Ohc12), Mitochondrial (MAR05098)
   FAD + H2O + lauroyl-CoA → (S)-3-hydroxydodecanoyl-CoA + FADH2  (mitochondria)
   Genes: ACADM and ECHS1
   Evidence: PMID 1730577

142. Transport of (S)-3-Hydroxydodecanoyl Coenzyme A from Mitochondria into the Cytosol (MAR06489)
   (S)-3-hydroxydodecanoyl-CoA [mitochondria] ⇌ (S)-3-hydroxydodecanoyl-CoA [cytosol]
   Genes: DBI
   Evidence: PMID 20511713, 11859412, 16908521, 8001684
   MetaNetX MNXR100585

143. Fatty Acid Beta Oxidation (C14->C14Oh), Mitochondrial (MAR05181)
   FAD + H2O + myristoyl-CoA → (S)-3-hydroxytetradecanoyl-CoA + FADH2  (mitochondria)
   Genes: ACADVL and HADHA
   Evidence: PMID 11427448

144. Transport of (S)-3-Hydroxytetradecanoyl Coenzyme A from Mitochondria into the Cytosol (MAR06586)
   (S)-3-hydroxytetradecanoyl-CoA [mitochondria] ⇌ (S)-3-hydroxytetradecanoyl-CoA [cytosol]
   Genes: DBI
   Evidence: PMID 20511713, 11859412, 16908521, 8001684
   MetaNetX MNXR100743

145. Fatty Acid Beta Oxidation (C16->C16Oh), Mitochondrial (MAR05329)
   FAD + H2O + palmitoyl-CoA → FADH2 + 3-Hydroxyhexadecanoyl Coenzyme A  (mitochondria)
   Genes: ACADVL and HADHA
   Evidence: PMID 9510849, 10657369

146. Transport of 3-Hydroxyhexadecanoylcoa from Mitochondria into the Cytosol (MAR06491)
   3-Hydroxyhexadecanoyl Coenzyme A [mitochondria] ⇌ 3-Hydroxyhexadecanoyl Coenzyme A [cytosol]
   Genes: DBI
   Evidence: PMID 20511713, 11859412, 16908521, 8001684
   MetaNetX MNXR100586

147. Fatty Acid Beta Oxidation (C18->C18Oh), Mitochondrial (MAR05371)
   FAD + H2O + stearoyl-CoA → FADH2 + (S)-3-Hydroxyoctadecanoyl Coenzyme A  (mitochondria)
   Genes: ACADVL and HADHA
   Evidence: PMID 11751554

148. Transport of (S)-3-Hydroxyoctadecanoyl Coenzyme A from Mitochondria into the Cytosol (MAR06528)
   (S)-3-Hydroxyoctadecanoyl Coenzyme A [mitochondria] ⇌ (S)-3-Hydroxyoctadecanoyl Coenzyme A [cytosol]
   Genes: DBI
   Evidence: PMID 20511713, 11859412, 16908521, 8001684

149. Beta Oxidation of Fatty Acid (MAR00874), EC 4.2.1.74
   CoA + dihomo-gamma-linolenoyl-CoA + FAD + H2O + NAD+ → acetyl-CoA + FADH2 + gamma-linolenoyl-CoA + H+ + NADH  (mitochondria)
   Genes: ACADM or ACADS
   MetaNetX MNXR99339

150. Beta Oxidation of Fatty Acid (MAR00799), EC 4.2.1.74
   5 CoA + gamma-linolenoyl-CoA + 5 H2O + 5 NAD+ + 2 O2 → 5 acetyl-CoA + 5 H+ + 2 H2O2 + 5 NADH + octanoyl-CoA  (mitochondria)
   Genes: ACADM or ACADS
   MetaNetX MNXR99326

151. Beta Oxidation Fatty Acid (MAR00922), EC 4.2.1.74
   (8Z,11Z,14Z,17Z)-eicosatetraenoyl-CoA + CoA + FAD + H2O + NAD+ → (6Z,9Z,12Z,15Z)-octadecatetraenoyl-CoA + acetyl-CoA + FADH2 + H+ + NADH  (mitochondria)
   Genes: ACADM or ACADS
   MetaNetX MNXR99341

152. Beta Oxidation of Fatty Acid (MAR00818), EC 4.2.1.74
   (6Z,9Z,12Z,15Z)-octadecatetraenoyl-CoA + 5 CoA + FAD + 5 H2O + 5 NAD+ → 5 acetyl-CoA + FADH2 + 5 H+ + 5 NADH + octanoyl-CoA  (mitochondria)
   Genes: ACADM or ACADS
   MetaNetX MNXR99330